GCA_900637515.1 (dienerlab/2026_strain_course): genome-scale metabolic model of an organism or community that the file does not name
File GCA_900637515.1.xml.gz in the GitHub repository dienerlab/2026_strain_course.
gapseq version: 2.1.0; Sequence DB version: 1.5 (Bacteria, 2026-05-29)

The model has 1537 reactions, 1379 metabolites and 371 genes. Metabolites by compartment: cytosol 1220, extracellular space 145, periplasm 14.

Subsystems (reactions, genes):
- Reactions with no subsystem: 379, 70
- Exchange and demand reactions: 145, 0
- fatty acid elongation -- saturated: 88, 5
- mycolate biosynthesis: 84, 8
- anteiso-branched-chain fatty acid biosynthesis: 82, 8
- odd iso-branched-chain fatty acid biosynthesis: 82, 8
- even iso-branched-chain fatty acid biosynthesis: 82, 8
- streptorubin B biosynthesis: 77, 5
- 8-amino-7-oxononanoate biosynthesis I: 76, 6
- palmitate biosynthesis II (type II fatty acid synthase): 76, 7
- stearate biosynthesis II (bacteria and plants): 76, 7
- palmitoleate biosynthesis I (from (5Z)-dodec-5-enoate): 76, 7
- gondoate biosynthesis (anaerobic): 75, 5
- oleate biosynthesis IV (anaerobic): 75, 5
- (5Z)-dodecenoate biosynthesis II: 75, 5
- (5Z)-dodecenoate biosynthesis I: 75, 5
- PWY-8279: 75, 7
- cis-vaccenate biosynthesis: 66, 7
- stearate biosynthesis IV: 62, 5
- 8-amino-7-oxononanoate biosynthesis IV: 59, 4
- L-tryptophan degradation V (side chain pathway): 47, 3
- glycolysis I (from glucose 6-phosphate): 44, 11
- ethanol degradation II: 44, 3
- PWY-8427: 44, 1
- heterolactic fermentation: 42, 13
- aromatic biogenic amine degradation (bacteria): 42, 2
- glycolysis II (from fructose 6-phosphate): 40, 10
- glycolysis III (from glucose): 40, 9
- pyruvate fermentation to isobutanol (engineered): 39, 7
- pyrimidine deoxyribonucleotides de novo biosynthesis I: 37, 7
- glycolysis IV (plant cytosol): 37, 9
- pyrimidine deoxyribonucleotides de novo biosynthesis III: 35, 6
- pyrimidine deoxyribonucleotides de novo biosynthesis II: 35, 5
- palmitate biosynthesis I (type I fatty acid synthase): 35, 8
- 1,3-propanediol biosynthesis (engineered): 29, 6
- (S)-propane-1,2-diol degradation: 27, 8
- methylglyoxal degradation III: 27, 4
- butanol and isobutanol biosynthesis (engineered): 26, 8
- pyrimidine deoxyribonucleotides biosynthesis from CTP: 25, 8
- BIFIDOSHUNT2: 25, 12
- L-isoleucine biosynthesis I (from threonine): 24, 8
- Bifidobacterium shunt: 24, 12
- octane oxidation: 24, 1
- hypotaurine degradation: 24, 2
- L-valine degradation II: 24, 3
- limonene degradation IV (anaerobic): 23, 1
- 3-methylbutanol biosynthesis (engineered): 23, 4
- formaldehyde assimilation II (assimilatory RuMP Cycle): 23, 4
- L-isoleucine biosynthesis III: 22, 9
- gluconeogenesis I: 22, 13
- L-valine biosynthesis: 21, 6
- adenosine deoxyribonucleotides de novo biosynthesis II: 21, 3
- guanosine deoxyribonucleotides de novo biosynthesis II: 21, 3
- acetylene degradation: 21, 4
- ethanolamine utilization: 21, 4
- tRNA charging: 21, 21
- pyruvate fermentation to ethanol I: 20, 3
- L-methionine biosynthesis I: 20, 6
- L-isoleucine biosynthesis II: 19, 9
- pyruvate fermentation to ethanol II: 19, 5
- guanosine ribonucleotides de novo biosynthesis: 19, 3
- (S)-lactate fermentation to propanoate, acetate and hydrogen: 19, 16
- pyruvate fermentation to ethanol III: 19, 2
- phenylethylamine degradation I: 19, 2
- TYR-DEG-4HPAC: 19, 2
- ethanol degradation I: 18, 2
- L-tryptophan degradation VI (via tryptamine): 18, 1
- pyrimidine deoxyribonucleotides dephosphorylation: 17, 1
- UTP and CTP de novo biosynthesis: 17, 3
- pyrimidine deoxyribonucleotide phosphorylation: 17, 3
- guanosine deoxyribonucleotides de novo biosynthesis I: 17, 2
- adenosine deoxyribonucleotides de novo biosynthesis: 17, 2
- phosphatidylethanolamine biosynthesis I: 17, 1
- TCA cycle VIII (Chlamydia): 16, 5
- purine ribonucleosides degradation: 16, 4
- PWY-8440: 16, 5
- L-isoleucine biosynthesis IV: 15, 6
- tunicamycin biosynthesis: 15, 1
- ppGpp biosynthesis: 15, 1
- CMP phosphorylation: 15, 2
- purine deoxyribonucleosides salvage: 15, 3
- N10-formyl-tetrahydrofolate biosynthesis: 15, 5
- adenine and adenosine salvage III: 15, 3
- Entner-Doudoroff pathway III (semi-phosphorylative): 14, 8
- PEPTIDOGLYCANSYN-PWY2: 14, 10
- PWY-8086-GS: 14, 13
- Calvin-Benson-Bassham cycle: 14, 6
- methylerythritol phosphate pathway I: 14, 6
- methylerythritol phosphate pathway II: 14, 6
- purine nucleobases degradation II (anaerobic): 13, 6
- inosine 5'-phosphate degradation: 13, 3
- guanine and guanosine salvage: 13, 3
- xanthine and xanthosine salvage: 13, 3
- adenine and adenosine salvage V: 13, 2
- purine deoxyribonucleosides degradation I: 13, 2
- adenosine nucleotides degradation II: 13, 2
- fatty acid biosynthesis initiation I: 13, 4
- methylaspartate cycle: 12, 7
- UDP-N-acetylmuramoyl-pentapeptide biosynthesis II (lysine-containing): 12, 8
- TCA cycle IV (2-oxoglutarate decarboxylase): 12, 5
- reductive TCA cycle II: 12, 8
- L-phenylalanine degradation II (anaerobic): 12, 2
- L-tyrosine degradation II: 12, 1
- 4-hydroxyphenylpyruvate biosynthesis: 12, 1
- L-tyrosine degradation IV (to 4-methylphenol): 12, 1
- L-tyrosine degradation V (Stickland reaction): 12, 1
- L-tyrosine degradation I: 12, 1
- L-tyrosine biosynthesis I: 12, 1
- muropeptide degradation: 12, 1
- adenine and adenosine salvage I: 12, 2
- guanosine nucleotides degradation III: 12, 3
- fluoroacetate and fluorothreonine biosynthesis: 12, 3
- sucrose degradation II (sucrose synthase): 11, 4
- reductive TCA cycle I: 11, 6
- incomplete reductive TCA cycle: 11, 6
- L-phenylalanine biosynthesis I: 11, 1
- L-phenylalanine degradation VI (Stickland reaction): 11, 1
- UMP biosynthesis II: 11, 7
- pyruvate fermentation to propanoate I: 11, 9
- uracil degradation I (reductive): 11, 2
- thymine degradation: 11, 2
- L-histidine biosynthesis: 11, 11
- salinosporamide A biosynthesis: 11, 2
- flavin biosynthesis I (bacteria and plants): 10, 4
- reductive glycine pathway of autotrophic CO2 fixation: 10, 3
- UDP-N-acetylmuramoyl-pentapeptide biosynthesis I (meso-diaminopimelate containing): 10, 8
- FOLATE-SYN-GS1: 10, 3
- tetrahydrofolate biosynthesis: 10, 3
- TCA cycle VII (acetate-producers): 10, 6
- pyrimidine deoxyribonucleosides degradation: 10, 2
- L-threonine degradation I: 9, 6
- L-arginine biosynthesis I (via L-ornithine): 9, 8
- L-arginine biosynthesis II (acetyl cycle): 9, 8
- PWY-8017-2: 9, 1
- indole-3-acetate biosynthesis VI (bacteria): 9, 1
- L-tryptophan degradation IV (via indole-3-lactate): 9, 1
- UDP-N-acetyl-D-glucosamine biosynthesis I: 9, 4
- formaldehyde assimilation I (serine pathway): 9, 5
- pyruvate fermentation to butanol I: 9, 6
- sucrose degradation IV (sucrose phosphorylase): 9, 3
- starch biosynthesis: 9, 3
- TCA cycle V (2-oxoglutarate synthase): 9, 5
- TCA cycle VI (Helicobacter): 9, 5
- TCA cycle I (prokaryotic): 9, 4
- mandelate degradation I: 9, 1
- 1,3-dimethylbenzene degradation to 3-methylbenzoate: 9, 2
- 1,4-dimethylbenzene degradation to 4-methylbenzoate: 9, 2
- 2,5-xylenol and 3,5-xylenol degradation: 9, 3
- ethylmalonyl-CoA pathway: 9, 1
- (R)- and (S)-3-hydroxybutanoate biosynthesis (engineered): 9, 1
- 4-oxopentanoate degradation: 9, 1
- PWY-8425: 9, 1
- polyhydroxybutanoate biosynthesis: 9, 1
- di-trans,poly-cis-undecaprenyl phosphate biosynthesis: 9, 1
- pyruvate decarboxylation to acetyl CoA: 8, 4
- L-arginine biosynthesis III (via N-acetyl-L-citrulline): 8, 7
- D-galactose degradation I (Leloir pathway): 8, 3
- L-glutamate degradation II: 8, 4
- L-lysine biosynthesis I: 8, 6
- L-lysine biosynthesis II: 8, 7
- L-lysine biosynthesis III: 8, 5
- L-lysine biosynthesis VI: 8, 6
- UMP biosynthesis I: 8, 6
- UMP biosynthesis III: 8, 7
- UDP-N-acetylmuramoyl-pentapeptide biosynthesis III (meso-diaminopimelate containing): 8, 6
- 3-hydroxypropanoate cycle: 8, 6
- pentose phosphate pathway (non-oxidative branch) II: 8, 2
- folate transformations I: 8, 4
- partial TCA cycle (obligate autotrophs): 8, 3
- PWY-8448: 8, 1
- 3-chlorotoluene degradation II: 8, 2
- toluene degradation to benzoate: 8, 2
- m-cresol degradation: 8, 2
- adenosylcobinamide-GDP biosynthesis from cobyrinate a,c-diamide: 8, 3
- succinate to cytochrome bo oxidase electron transfer: 8, 3
- succinate to cytochrome bd oxidase electron transfer: 8, 3
- pyruvate fermentation to (R)-acetoin I: 7, 3
- pyruvate fermentation to (R)-acetoin II: 7, 3
- pyruvate fermentation to (S)-acetoin: 7, 3
- lactate fermentation to acetate, CO2 and hydrogen (Desulfovibrionales): 7, 8
- glycine cleavage: 7, 3
- 2-oxoisovalerate decarboxylation to isobutanoyl-CoA: 7, 3
- 2-oxoglutarate decarboxylation to succinyl-CoA: 7, 3
- L-asparagine biosynthesis III (tRNA-dependent): 7, 6
- UDP-alpha-D-glucose biosynthesis I: 7, 3
- L-aspartate degradation I: 7, 1
- L-aspartate biosynthesis: 7, 1
- sulfolactate degradation III: 7, 1
- (R)-cysteate degradation: 7, 1
- THRBIOSYN-GS: 7, 4
- L-ornithine degradation II (Stickland reaction): 7, 4
- L-cysteine degradation II: 7, 4
- S-(6-hydroxy-4-methylhexan-4-yl)-L-cysteinylglycine degradation: 7, 4
- glucosylglycerol biosynthesis: 7, 3
- folate polyglutamylation: 7, 3
- L-leucine biosynthesis: 7, 3
- cob(II)yrinate a,c-diamide biosynthesis II (late cobalt incorporation): 7, 3
- adenosylcobinamideGDP salvage from cobinamide II: 7, 2
- aerobic respiration I (cytochrome c): 7, 1
- NADH to fumarate electron transfer: 7, 1
- hydrogen to fumarate electron transfer: 7, 1
- glycerol-3-phosphate to fumarate electron transfer: 7, 1
- succinate to chytochrome c oxidase via cytochrome c6: 7, 1
- succinate to cytochrome c oxidase via plastocyanin: 7, 1
- succinate to plastoquinol oxidase: 7, 1
- tetrapyrrole biosynthesis I (from glutamate): 6, 6
- S-adenosyl-L-methionine cycle II: 6, 3
- glycine betaine degradation I: 6, 2
- glycine betaine degradation III: 6, 2
- L-isoleucine biosynthesis V: 6, 1
- L-arginine degradation I (arginase pathway): 6, 1
- L-proline degradation I: 6, 1
- ethylene biosynthesis II (microbes): 6, 1
- L-alanine degradation I: 6, 3
- ansatrienin biosynthesis: 6, 3
- PWY-8072: 6, 3
- peptidoglycan recycling I: 6, 4
- ethylene glycol biosynthesis (engineered): 6, 5
- L-cysteine biosynthesis III (from L-homocysteine): 6, 4
- L-valine degradation I: 6, 2
- L-tryptophan biosynthesis: 6, 5
- glycerol degradation III: 6, 3
- biotin-carboxyl carrier protein assembly: 6, 2
- D-phenylglycine degradation: 6, 1
- ethylene glycol degradation: 6, 2
- pinoresinol degradation: 6, 1
- cob(II)yrinate a,c-diamide biosynthesis I (early cobalt insertion): 6, 3
- 2-carboxy-1,4-naphthoquinol biosynthesis: 6, 4
- poly(ribitol phosphate) wall teichoic acid biosynthesis I (B. subtilis): 5, 3
- poly(ribitol phosphate) wall teichoic acid biosynthesis II (S. aureus): 5, 3
- poly(3-O-beta-D-glucopyranosyl-N-acetylgalactosamine 1-phosphate) wall teichoic acid biosynthesis: 5, 3
- poly(glycerol phosphate) wall teichoic acid biosynthesis: 5, 3
- adenosine ribonucleotides de novo biosynthesis: 5, 3
- urea cycle: 5, 5
- ARGDEGRAD-PWY2: 5, 2
- protocatechuate degradation I (meta-cleavage pathway): 5, 5
- ammonia assimilation cycle III: 5, 6
- L-glutamate biosynthesis I: 5, 6
- glutaminyl-tRNAgln biosynthesis via transamidation: 5, 4
- toxoflavin biosynthesis: 5, 2
- L-lysine degradation X: 5, 2
- L-lysine degradation I: 5, 2
- ARGSYN-SUCC-PWY: 5, 5
- L-arginine biosynthesis IV (archaebacteria): 5, 5
- L-lysine degradation V: 5, 3
- vancomycin resistance II: 5, 3
- staphyloferrin A biosynthesis: 5, 3
- staphylopine biosynthesis: 5, 3
- PWY-8140: 5, 3
- S-methyl-5-thio-alpha-D-ribose 1-phosphate degradation II: 5, 5
- S-methyl-5-thio-alpha-D-ribose 1-phosphate degradation III: 5, 5
- L-methionine degradation II: 5, 3
- beta-alanine degradation II: 5, 2
- glyoxylate assimilation: 5, 3
- erythritol biosynthesis I: 5, 4
- L-cysteine biosynthesis I: 5, 4
- reductive acetyl coenzyme A pathway I (homoacetogenic bacteria): 5, 3
- LWP-GS: 5, 3
- photorespiration II: 5, 4
- dTDP-L-rhamnose biosynthesis: 5, 2
- glucose and glucose-1-phosphate degradation: 5, 2
- glycogen degradation I: 5, 2
- glycogen biosynthesis I (from ADP-D-Glucose): 5, 2
- GDP-glucose biosynthesis: 5, 2
- streptomycin biosynthesis: 5, 2
- glycogen degradation II: 5, 2
- glycogen biosynthesis III (from alpha-maltose 1-phosphate): 5, 2
- CDP-6-deoxy-D-gulose biosynthesis: 5, 2
- sedoheptulose bisphosphate bypass: 5, 2
- IMPSYN-HIGH-HCO3: 5, 3
- inosine-5'-phosphate biosynthesis I: 5, 3
- 4-nitrotoluene degradation I: 5, 1
- p-cymene degradation to p-cumate: 5, 1
- (-)-dehydrodiconiferyl alcohol degradation: 5, 1
- L-threonine degradation III (to methylglyoxal): 5, 2
- pyrimidine ribonucleosides degradation: 5, 2
- 3,8-divinyl-chlorophyllide a biosynthesis I (aerobic, light-dependent): 5, 2
- heme b biosynthesis I (aerobic): 5, 2
- 3,8-divinyl-chlorophyllide a biosynthesis III (aerobic, light independent): 5, 2
- thiamine salvage IV (yeast): 5, 2
- ADP-L-glycero-beta-D-manno-heptose biosynthesis: 5, 3
- adenosylcobalamin salvage from cobalamin: 5, 1
- adenosylcobinamide-GDP salvage from cobinamide I: 5, 1
- cyclopropane fatty acid (CFA) biosynthesis: 5, 1
- peptidoglycan maturation (meso-diaminopimelate containing): 5, 3
- superoxide radicals degradation: 4, 1
- PWY2: 4, 1
- UTP and CTP dephosphorylation I: 4, 3
- NAD salvage pathway I (PNC VI cycle): 4, 2
- L-methionine degradation I (to L-homocysteine): 4, 2
- S-adenosyl-L-methionine salvage I: 4, 2
- PWY-6151-GS: 4, 2
- spermidine biosynthesis I: 4, 2
- pyruvate fermentation to acetate II: 4, 4
- L-carnitine degradation III: 4, 5
- methylgallate degradation: 4, 4
- L-serine degradation: 4, 1
- L-lysine fermentation to acetate and butanoate: 4, 4
- gallate degradation III (anaerobic): 4, 4
- cis-genanyl-CoA degradation: 4, 1
- L-asparagine degradation I: 4, 3
- L-glutamine degradation I: 4, 3
- L-ornithine biosynthesis I: 4, 4
- mycolyl-arabinogalactan-peptidoglycan complex biosynthesis: 4, 2
- purine nucleobases degradation I (anaerobic): 4, 3
- Salmonella enterica serotype O:54 O antigen biosynthesis: 4, 2
- Escherichia coli serotype O:85/Salmonella enterica serotype O:17 O antigen biosynthesis: 4, 2
- Escherichia coli serotype O:1B/Salmonella enterica serotype O:42 O antigen biosynthesis: 4, 2
- L-homoserine biosynthesis: 4, 3
- dimethyl sulfide biosynthesis from methionine: 4, 3
- 4-aminobutanoate degradation III: 4, 1
- GDP-mannose biosynthesis: 4, 1
- sucrose degradation III (sucrose invertase): 4, 1
- 1,5-anhydrofructose degradation: 4, 1
- sucrose biosynthesis III: 4, 1
- formaldehyde oxidation I: 4, 1
- conversion of succinate to propanoate: 4, 6
- putrescine degradation V: 4, 2
- 2'-deoxy-alpha-D-ribose 1-phosphate degradation: 4, 3
- L-leucine degradation I: 4, 3
- bisabolene biosynthesis (engineered): 4, 1
- 4-hydroxymandelate degradation: 4, 1
- CMP-3-deoxy-D-manno-octulosonate biosynthesis: 4, 3
- tetrahydrofolate biosynthesis II: 4, 2
- pyruvate fermentation to butanoate: 4, 2
- FUCDEGRA-NP: 4, 1
- L-lactaldehyde degradation (anaerobic): 4, 1
- phosphopantothenate biosynthesis I: 4, 2
- 4-nitrophenol degradation I: 4, 1
- 4-hydroxyacetophenone degradation: 4, 1
- choline biosynthesis III: 4, 1
- phosphatidylcholine biosynthesis I: 4, 1
- (aminomethyl)phosphonate degradation: 3, 2
- glyphosate degradation III: 3, 2
- tetrapyrrole biosynthesis II (from glycine): 3, 3
- oleandomycin activation/inactivation: 3, 5
- UTP and CTP dephosphorylation II: 3, 2
- ATP biosynthesis: 3, 1
- NAD salvage pathway II (PNC IV cycle): 3, 2
- aminopropylcadaverine biosynthesis: 3, 3
- reductive monocarboxylic acid cycle: 3, 1
- acetate and ATP formation from acetyl-CoA I: 3, 2
- tetracenomycin C biosynthesis: 3, 3
- curacin A biosynthesis: 3, 3
- PWY-8328: 3, 0
- acetate conversion to acetyl-CoA: 3, 0
- L-proline biosynthesis I: 3, 2
- UDP-alpha-D-galactose biosynthesis: 3, 1
- citrate degradation: 3, 2
- NAD de novo biosynthesis I (from aspartate): 3, 1
- L-threonine degradation II: 3, 2
- UDP-N-acetyl-alpha-D-mannosaminouronate biosynthesis: 3, 1
- ectoine biosynthesis: 3, 3
- norspermidine biosynthesis: 3, 3
- dipicolinate biosynthesis: 3, 3
- thiamine diphosphate biosynthesis II (Bacillus): 3, 2
- thiamine diphosphate biosynthesis I (E. coli): 3, 2
- L-homocysteine biosynthesis: 3, 4
- myo-inositol degradation I: 3, 1
- acrylate degradation: 3, 1
- propanoyl-CoA degradation II: 3, 1
- 1,2-dichloroethane degradation: 3, 1
- CMP-legionaminate biosynthesis I: 3, 2
- urea degradation I: 3, 1
- propanoyl CoA degradation I: 3, 3
- putrescine degradation I: 3, 1
- putrescine degradation IV: 3, 1
- 2,4-dinitrotoluene degradation: 3, 1
- formate assimilation into 5,10-methylenetetrahydrofolate: 3, 2
- 5-aminoimidazole ribonucleotide biosynthesis I: 3, 3
- 5-aminoimidazole ribonucleotide biosynthesis II: 3, 3
- pyrimidine ribonucleosides salvage III: 3, 1
- L-alanine biosynthesis I: 3, 1
- L-isoleucine degradation I: 3, 1
- L-leucine degradation IV (Stickland reaction): 3, 1
- L-valine degradation III (oxidative Stickland reaction): 3, 1
- PWY-8184: 3, 1
- L-leucine degradation V (oxidative Stickland reaction): 3, 1
- mono-trans, poly-cis decaprenyl phosphate biosynthesis: 3, 1
- L-citrulline degradation: 3, 2
- L-threonine biosynthesis: 3, 1
- pentose phosphate pathway (non-oxidative branch): 3, 2
- CMP-8-amino-3,8-dideoxy-D-manno-octulosonate biosynthesis: 3, 2
- chorismate biosynthesis from 3-dehydroquinate: 3, 3
- Entner-Doudoroff shunt: 3, 4
- 1,2-propanediol biosynthesis from lactate (engineered): 3, 3
- 1,4-dichlorobenzene degradation: 3, 1
- gamma-hexachlorocyclohexane degradation: 3, 1
- resorcinol degradation: 3, 1
- pentachlorophenol degradation: 3, 1
- 4-nitrophenol degradation II: 3, 1
- 4-sulfocatechol degradation: 3, 1
- 3,5-dichlorocatechol degradation: 3, 1
- 4-chlorocatechol degradation: 3, 1
- 3-chlorocatechol degradation I (ortho): 3, 1
- 4,5-dichlorocatechol degradation: 3, 1
- 3,4,6-trichlorocatechol degradation: 3, 1
- chlorosalicylate degradation: 3, 1
- 2,4,6-trichlorophenol degradation: 3, 1
- 3-chlorocatechol degradation II (ortho): 3, 1
- 2,4,5-trichlorophenoxyacetate degradation: 3, 1
- 4-aminophenol degradation: 3, 1
- gamma-resorcylate degradation II: 3, 1
- gamma-resorcylate degradation I: 3, 1
- biotin biosynthesis from 8-amino-7-oxononanoate I: 3, 2
- siroheme biosynthesis: 3, 1
- factor 430 biosynthesis: 3, 1
- heme b biosynthesis IV (Gram-positive bacteria): 3, 2
- coenzyme A biosynthesis I (prokaryotic): 3, 1
- lipid IVA biosynthesis: 3, 3
- lipid IVA biosynthesis (P. putida): 3, 3
- lipid IVA biosynthesis (P. gingivalis): 3, 3
- lipid IVA biosynthesis (generic): 3, 3
- lipid IVA biosynthesis (2,3-diamino-2,3-dideoxy-D-glucopyranose-containing): 3, 3
- lipid IVA biosynthesis (Vibrio cholerae serogroup O1 El Tor): 3, 3
- lipid IVA biosynthesis (H. pylori): 3, 3
- thiazole component of thiamine diphosphate biosynthesis II: 3, 2
- thiazole component of thiamine diphosphate biosynthesis I: 3, 2
- THIAZOLE-SYN-GS1: 3, 2
- vanillin and vanillate degradation I: 3, 1
- vanillin and vanillate degradation II: 3, 1
- mupirocin biosynthesis: 3, 2
- molybdopterin biosynthesis: 3, 2
- PPI-HYD: 2, 2
- pyruvate fermentation to acetoin III: 2, 3
- NA-F0F1ATPSYN: 2, 1
- PI-ABC-TRANS: 2, 2
- arsenate detoxification I: 2, 2
- NAD salvage pathway III (to nicotinamide riboside): 2, 1
- L-glutamine degradation II: 2, 3
- polyphosphate metabolism: 2, 1
- guadinomine B biosynthesis: 2, 2
- flavin biosynthesis IV (mammalian): 2, 0
- S-adenosyl-L-methionine biosynthesis: 2, 1
- spermine biosynthesis: 2, 1
- spermidine biosynthesis III: 2, 3
- lactate biosynthesis (archaea): 2, 1
- L-rhamnose degradation II: 2, 1
- L-lactaldehyde degradation (aerobic): 2, 1
- L-malate degradation II: 2, 4
- sulfoacetaldehyde degradation I: 2, 3
- sulfolactate degradation II: 2, 3
- L-glutamate biosynthesis II: 2, 3
- L-glutamate degradation V (via hydroxyglutarate): 2, 3
- 4-aminobutanoate degradation V: 2, 3
- L-glutamate degradation X: 2, 3
- L-glutamate degradation XI (reductive Stickland reaction): 2, 3
- ammonia assimilation cycle II: 2, 3
- L-arabinose degradation III: 2, 2
- D-xylose degradation V: 2, 2
- L-lysine biosynthesis V: 2, 2
- teichuronic acid biosynthesis (B. subtilis 168): 2, 2
- type I lipoteichoic acid biosynthesis (S. aureus): 2, 1
- glycine degradation (Stickland reaction): 2, 1
- spermidine biosynthesis II: 2, 2
- PWY-6559-2: 2, 2
- grixazone biosynthesis: 2, 2
- L-methionine biosynthesis IV: 2, 2
- platensimycin biosynthesis: 2, 2
- cremeomycin biosynthesis: 2, 2
- PWY-8187: 2, 1
- pyruvate fermentation to lactate: 2, 3
- 4-hydroxyphenylacetate degradation: 2, 1
- glycine biosynthesis IV: 2, 0
- L-threonine degradation IV: 2, 0
- CDP-diacylglycerol biosynthesis I: 2, 1
- CDP-diacylglycerol biosynthesis III: 2, 1
- CDP-diacylglycerol biosynthesis II: 2, 1
- beta-alanine biosynthesis II: 2, 1
- glycine biosynthesis I: 2, 1
- 4-hydroxy-2(1H)-quinolone biosynthesis: 2, 1
- PRPP biosynthesis: 2, 1
- ribose phosphorylation: 2, 1
- GAPDHSYNEC-RXN-PWY: 2, 1
- 2-deoxy-D-ribose degradation I: 2, 1
- galactitol degradation: 2, 2
- lactose and galactose degradation I: 2, 2
- N-acetyl-D-galactosamine degradation: 2, 2
- D-galactosamine and N-acetyl-D-galactosamine degradation: 2, 2
- pyrimidine ribonucleosides salvage II: 2, 1
- mevalonate pathway II (archaea): 2, 0
- isoprene biosynthesis II (engineered): 2, 0
- mevalonate pathway I: 2, 0
- formaldehyde oxidation VII (THF pathway): 2, 1
- guanine and guanosine salvage II: 2, 1
- adenine salvage: 2, 1
- D-arabinose degradation I: 2, 1
- D-xylose degradation IV: 2, 3
- pentose phosphate pathway (partial): 2, 1
- trans, trans-farnesyl diphosphate biosynthesis: 2, 1
- pyridoxal 5'-phosphate biosynthesis I: 2, 2
- 3-dehydroquinate biosynthesis I: 2, 2
- glucose degradation (oxidative): 2, 1
- fructose degradation: 2, 2
- pyrimidine deoxyribonucleosides salvage: 2, 1
- allantoin degradation to ureidoglycolate II (ammonia producing): 2, 1
- glycine betaine biosynthesis I (Gram-negative bacteria): 2, 1
- choline degradation I: 2, 1
- glycine betaine biosynthesis II (Gram-positive bacteria): 2, 1
- biotin biosynthesis from 8-amino-7-oxononanoate II: 2, 1
- biotin biosynthesis from 8-amino-7-oxononanoate III: 2, 1
- heme b biosynthesis V (aerobic): 2, 1
- heme b biosynthesis II (oxygen-independent): 2, 1
- 3,8-divinyl-chlorophyllide a biosynthesis II (anaerobic): 2, 1
- 8-amino-7-oxononanoate biosynthesis III: 2, 2
- thiamine diphosphate biosynthesis III (Staphylococcus): 2, 1
- hydroxymethylpyrimidine salvage: 2, 1
- L-selenocysteine biosynthesis I (bacteria): 2, 2
- 4-nitrotoluene degradation II: 2, 1
- 4-chloronitrobenzene degradation: 2, 1
- 2-amino-3-carboxymuconate semialdehyde degradation to 2-hydroxypentadienoate: 2, 1
- 2-aminophenol degradation: 2, 1
- adenosylcobalamin biosynthesis from adenosylcobinamide-GDP I: 2, 1
- adeninyl adenosylcobamide biosynthesis from adenosylcobinamide-GDP: 2, 1
- 2-methyladeninyl adenosylcobamide biosynthesis from adenosylcobinamide-GDP: 2, 1
- 5-methoxy-6-methylbenzimidazolyl adenosylcobamide biosynthesis from adenosylcobinamide-GDP: 2, 1
- 5-methoxybenzimidazolyl adenosylcobamide biosynthesis from adenosylcobinamide-GDP: 2, 1
- 5-methylbenzimidazolyl adenosylcobamide biosynthesis from adenosylcobinamide-GDP: 2, 1
- 5-hydroxybenzimidazolyl adenosylcobamide biosynthesis from adenosylcobinamide-GDP: 2, 1
- benzimidazolyl adenosylcobamide biosynthesis from adenosylcobinamide-GDP: 2, 1
- S-methyl-5-thio-alpha-D-ribose 1-phosphate degradation I: 2, 1
- 5'-deoxyadenosine degradation I: 2, 1
- 5'-deoxyadenosine degradation II: 2, 1
- Kdo transfer to lipid IVA I: 2, 1
- Kdo transfer to lipid IVA (P. putida): 2, 1
- Kdo transfer to lipid IVA (P. gingivalis): 2, 1
- Kdo transfer to lipid IVA (generic): 2, 1
- Kdo transfer to lipid IVA (Brucella): 2, 1
- Kdo transfer to lipid IVA (H. pylori): 2, 1
- proline to cytochrome bo oxidase electron transfer: 2, 3
- benzoyl-CoA degradation III (anaerobic): 2, 2
- 4-coumarate degradation (anaerobic): 2, 1
- 4-coumarate degradation (aerobic): 2, 1
- trans-caffeate degradation (aerobic): 2, 1
- mycothiol oxidation: 2, 1
- uracil degradation III: 2, 1
- candicidin biosynthesis: 2, 0
- carbon tetrachloride degradation II: 2, 1
- hydrogen production VI: 2, 1
- polymyxin resistance: 2, 1
- pyruvate to cytochrome bo oxidase electron transfer: 2, 4
- pyruvate to cytochrome bd oxidase electron transfer: 2, 4
- NADH repair (prokaryotes): 2, 1
- NADPH repair (prokaryotes): 2, 1
- succinate fermentation to butanoate: 2, 3
- [2Fe-2S] iron-sulfur cluster biosynthesis: 2, 1
- tRNA-uridine 2-thiolation and selenation (bacteria): 2, 1
- bis(guanylyl molybdopterin) cofactor sulfurylation: 2, 1
- cytidylyl molybdenum cofactor sulfurylation: 2, 1
- L-alanine biosynthesis III: 2, 1
- glycolate and glyoxylate degradation I: 1, 2
- long chain fatty acid ester synthesis (engineered): 1, 3
- dipyrromethane cofactor biosynthesis: 1, 1
- EXC-STARCH-N27: 1, 1
- arsenate detoxification III (mycothiol): 1, 1
- arsenate detoxification II: 1, 1
- molybdenum cofactor biosynthesis: 1, 1
- roxarsone degradation I: 1, 1
- PWY-8421: 1, 1
- PWY-8422: 1, 1
- PWY-8423: 1, 1
- PWY2B4Q-9: 1, 1
- methylglyoxal degradation VII: 1, 1
- L-alanine degradation II (to D-lactate): 1, 1
- L-glutamate degradation I: 1, 1
- ethene biosynthesis IV (engineered): 1, 1
- L-glutamate biosynthesis III: 1, 3
- 5-oxo-L-proline metabolism: 1, 1
- trans-4-hydroxy-L-proline degradation II: 1, 1
- D-galacturonate degradation II: 1, 1
- D-galactarate degradation II: 1, 1
- D-glucarate degradation II: 1, 1
- D-glucuronate degradation II: 1, 1
- L-lyxonate degradation: 1, 1
- coenzyme B biosynthesis: 1, 1
- FeMo cofactor biosynthesis: 1, 1
- oxalate degradation IV: 1, 2
- UDP-alpha-D-glucuronate biosynthesis (from UDP-glucose): 1, 1
- glycine biosynthesis III: 1, 2
- CMP-N-acetylneuraminate biosynthesis II (bacteria): 1, 0
- UDP-N-acetyl-D-galactosamine biosynthesis I: 1, 1
- 6-hydroxymethyl-dihydropterin diphosphate biosynthesis III (Chlamydia): 1, 1
- desferrioxamine E biosynthesis: 1, 1
- desferrioxamine B biosynthesis: 1, 1
- bisucaberin biosynthesis: 1, 1
- PWY0-1601: 1, 1
- PWY-8402: 1, 1
- L-aspartate degradation II (aerobic): 1, 3
- L-aspartate degradation III (anaerobic): 1, 3
- PWY-8419: 1, 3
- 5,6-dimethylbenzimidazole biosynthesis I (aerobic): 1, 0
- roseoflavin biosynthesis: 1, 0
- PWY4: 1, 0
- L-arginine degradation X (arginine monooxygenase pathway): 1, 1
- L-arginine degradation IV (arginine decarboxylase/agmatine deiminase pathway): 1, 2
- putrescine biosynthesis I: 1, 2
- putrescine biosynthesis II: 1, 2
- arginine dependent acid resistance: 1, 2
- L-arginine degradation III (arginine decarboxylase/agmatinase pathway): 1, 2
- formaldehyde oxidation IV (thiol-independent): 1, 1
- thiamine salvage I: 1, 1
- INDOLE-SALVAGE-PWY: 1, 1
- L-homophenylalanine biosynthesis: 1, 1
- 4-aminobutanoate degradation I: 1, 1
- N-methylpyrrolidone degradation: 1, 1
- nicotine degradation I (pyridine pathway): 1, 1
- 4-aminobutanoate degradation II: 1, 1
- nicotine degradation II (pyrrolidine pathway): 1, 1
- jadomycin biosynthesis: 1, 3
- crotonyl-CoA/ethylmalonyl-CoA/hydroxybutyryl-CoA cycle (engineered): 1, 2
- L-cysteine degradation III: 1, 1
- PWY3: 1, 1
- pyrimidine nucleobases salvage I: 1, 1
- cytidine-5'-diphosphate-glycerol biosynthesis: 1, 2
- D-tagatose degradation: 1, 1
- adenine and adenosine salvage II: 1, 0
- 4-methylphenol degradation to protocatechuate: 1, 1
- UDP-alpha-D-galacturonate biosynthesis I (from UDP-D-glucuronate): 1, 1
- aminopropanol phosphate biosynthesis II: 1, 1
- succinoglycan biosynthesis: 1, 1
- Salmonella enterica serotype O:4 O antigen biosynthesis (group B1): 1, 1
- Salmonella enterica serotype O:8 O antigen biosynthesis: 1, 1
- Salmonella enterica serotype O:9 O antigen biosynthesis: 1, 1
- Salmonella enterica serotype O:3,10 O antigen biosynthesis: 1, 1
- Salmonella enterica serotype O:9,46 O antigen biosynthesis: 1, 1
- Salmonella enterica serotype O:2 O antigen biosynthesis: 1, 1
- Salmonella enterica serotype O:9,46,27 O antigen biosynthesis: 1, 1
- Porphyromonas gingivalis O-LPS antigen biosynthesis: 1, 1
- tetrahydrofolate salvage from 5,10-methenyltetrahydrofolate: 1, 1
- geranyl diphosphate biosynthesis: 1, 1
- taurine biosynthesis I: 1, 1
- L-glutamate degradation IX (via 4-aminobutanoate): 1, 1
- taurine degradation III: 1, 1
- 4-aminobenzoate biosynthesis: 1, 1
- chloramphenicol biosynthesis: 1, 1
- nicotinate degradation III: 1, 1
- L-tyrosine biosynthesis II: 1, 1
- L-phenylalanine biosynthesis II: 1, 1
- L-tyrosine biosynthesis III: 1, 1
- geranylgeranyl diphosphate biosynthesis: 1, 1
- L-lysine degradation IV: 1, 1
- D-xylose degradation VI: 1, 1
- L-arabinose degradation V: 1, 1
- phenylethylamine degradation II: 1, 1
- styrene degradation: 1, 1
- phenylethanol degradation: 1, 1
- catechol degradation to 2-hydroxypentadienoate II: 1, 1
- protocatechuate degradation III (para-cleavage pathway): 1, 1
- 4-amino-3-hydroxybenzoate degradation: 1, 1
- 2,3-dihydroxybenzoate degradation: 1, 1
- phenylmercury acetate degradation: 1, 2
- PWY-8416: 1, 1
- naphthalene degradation (aerobic): 1, 1
- carbaryl degradation: 1, 1
- D-galactonate degradation: 1, 1
- quinate degradation II: 1, 1
- gallate biosynthesis: 1, 1
- quinate degradation I: 1, 1
- L-cysteine biosynthesis VII (from S-sulfo-L-cysteine): 1, 2
- L-arginine degradation VIII (arginine oxidase pathway): 1, 1
- L-arginine degradation IX (arginine:pyruvate transaminase pathway): 1, 1
- creatinine degradation II: 1, 0
- 8-amino-7-oxononanoate biosynthesis II: 1, 1
- pyruvate fermentation to butanol II (engineered): 1, 3
- L-arginine degradation II (AST pathway): 1, 1
- 4-amino-2-methyl-5-diphosphomethylpyrimidine biosynthesis: 1, 1
- Kdo transfer to lipid IVA II: 1, 1
- Kdo transfer to lipid IVA (Vibrio cholerae serogroup O1 El Tor): 1, 1
- (5R)-carbapenem carboxylate biosynthesis: 1, 1
- cyclohexanol degradation: 1, 1
- nylon-6 oligomer degradation: 1, 1
- PYR-TO-BUT-NADPH: 1, 1
- GDP-D-glycero-alpha-D-manno-heptose biosynthesis: 1, 1
- taurine degradation I: 1, 1
- pyoverdine I biosynthesis: 1, 1
- rhizobactin 1021 biosynthesis: 1, 1
- ectoine degradation: 1, 1
- baumannoferrin biosynthesis: 1, 1
- cyanate degradation: 1, 0
- cyanuric acid degradation II: 1, 0
- cyanuric acid degradation I: 1, 0
- putrescine degradation II: 1, 1
- bryostatin biosynthesis: 1, 1
- pederin biosynthesis: 1, 1
- PWY-8438: 1, 1
- mycobactin biosynthesis: 1, 1
- glycerol degradation I: 1, 0
- L-glutamate biosynthesis V: 1, 1
- pyruvate fermentation to acetone: 1, 0
- pyruvate fermentation to hexanol (engineered): 1, 0
- isopropanol biosynthesis (engineered): 1, 0
- PWY-8189: 1, 0
- PWY-8275: 1, 0
- PYR-ACCOA-FROX: 1, 0
- very long chain fatty acid biosynthesis I: 1, 1
- queuosine biosynthesis: 1, 1
- queuosine biosynthesis II (queuine salvage): 1, 1
- queuosine biosynthesis III (queuosine salvage): 1, 1
- acyl-[acyl-carrier protein] thioesterase pathway: 1, 2
- palmitoleate biosynthesis II (plants and bacteria): 1, 2
- bacterial bioluminescence: 1, 2
- mycobacterial sulfolipid biosynthesis: 1, 2
- beta myrcene degradation: 1, 1
- enterobacterial common antigen biosynthesis: 1, 1
- Escherichia coli serotype O:86 O antigen biosynthesis: 1, 1
- Escherichia coli serotype O:104 O antigen biosynthesis: 1, 1
- Escherichia coli serotype O:9a O antigen biosynthesis: 1, 1
- Escherichia coli serotype O:77/Salmonella enterica serotype O:6,14 O antigen biosynthesis: 1, 1
- Salmonella enterica serotype O:18 O antigen biosynthesis: 1, 1
- Salmonella enterica serotype O:6,7 O antigen biosynthesis: 1, 1
- Escherichia coli serotype O:15 O antigen biosynthesis: 1, 1
- Escherichia coli serotype O:7 O antigen biosynthesis: 1, 1
- Escherichia coli serotype O:8 O antigen biosynthesis: 1, 1
- Escherichia coli serotype O:55/Salmonella enterica serotype O:50 O antigen biosynthesis: 1, 1
- Escherichia coli serotype O:56 O antigen biosynthesis: 1, 1
- Escherichia coli serotype O:107 O antigen biosynthesis: 1, 1
- Escherichia coli serotype O:117 O antigen biosynthesis: 1, 1
- Escherichia coli serotype O:111/Salmonella enterica serotype O:35 O antigen biosynthesis: 1, 1
- Escherichia coli serotype O:128 O antigen biosynthesis: 1, 1
- Escherichia coli serotype O:157/Salmonella enterica serotype O:30 O antigen biosynthesis: 1, 1
- Escherichia coli serotype O:152 O antigen biosynthesis: 1, 1
- Salmonella enterica serotype O:13 O antigen biosynthesis: 1, 1
- Escherichia coli serotype O:127 O antigen biosynthesis: 1, 1
- Shigella boydii serotype 6 O antigen biosynthesis: 1, 1
- Escherichia coli serotype O:169 O antigen biosynthesis: 1, 1
- Escherichia coli serotype O:183/Shigella boydii serotype O:10 O antigen biosynthesis: 1, 1
- Escherichia coli serotype O:21/Salmonella enterica serotype O:38 O antigen biosynthesis: 1, 1
- Salmonella enterica serotype O:39 O antigen biosynthesis: 1, 1
- Escherichia coli serotype O:71/Salmonella enterica serotype O:28ac O antigen biosynthesis: 1, 1
- Escherichia coli serotype O:51/Salmonella enterica serotype O:57 O antigen biosynthesis: 1, 1
- Escherichia coli serotype O:177 O antigen biosynthesis: 1, 1
- Escherichia coli serotype O:9 O antigen biosynthesis: 1, 1
- Escherichia coli serotype O:2 O antigen biosynthesis: 1, 1
- Escherichia coli serotype O:50 O antigen biosynthesis: 1, 1
- Escherichia coli serotype O:149/Shigella boydii serotype O1 O antigen biosynthesis: 1, 1
- Escherichia coli serotype O:52 O antigen biosynthesis: 1, 1
- Escherichia coli serotype O:49 O antigen biosynthesis: 1, 1
- H. pylori 26695 O-antigen biosynthesis: 1, 1
- creatinine degradation III: 1, 1
- malonate degradation I (biotin-independent): 1, 0
- androstenedione degradation: 1, 1
- L-malate degradation I: 1, 1
- dTDP-N-acetylthomosamine biosynthesis: 1, 2
- NADH to cytochrome bd oxidase electron transfer I: 1, 2
- NADH to cytochrome bd oxidase electron transfer II: 1, 2
- nitrate reduction I (denitrification): 1, 3
- nitrate reduction VII (denitrification): 1, 3
- nitrate reduction III (dissimilatory): 1, 3
- nitrate reduction VIII (dissimilatory): 1, 3
- nitrate reduction VIIIb (dissimilatory): 1, 3
- nitrate reduction IX (dissimilatory): 1, 3
- taurine biosynthesis II: 1, 1
- 4-toluenecarboxylate degradation: 1, 2
- L-carnitine degradation I: 1, 2
- citrate lyase activation: 1, 2
- D-galacturonate degradation I: 1, 3
- 4-deoxy-L-threo-hex-4-enopyranuronate degradation: 1, 3
- D-fructuronate degradation: 1, 3
- D-glucosaminate degradation: 1, 3
- 3,6-anhydro-alpha-L-galactopyranose degradation: 1, 3
- PWY-8120: 1, 1
- acetate formation from acetyl-CoA (succinate): 1, 1
- PWY-8431: 1, 0
- D-serine degradation: 1, 0
- L-tryptophan degradation II (via pyruvate): 1, 0
- NADH to cytochrome bo oxidase electron transfer I: 1, 2
- glycerol-3-phosphate to cytochrome bo oxidase electron transfer: 1, 2
- D-lactate to cytochrome bo oxidase electron transfer: 1, 2
- NADH to cytochrome bo oxidase electron transfer II: 1, 2

Biomass reaction Bacterial Gram-negative biomass reaction: 34.9229 H2O + 0.00338811 TPP + 0.00338811 Riboflavin + 40.1655 ATP + 0.00338811 NAD + 0.00338811 NADP + 0.249808 L-Glutamate + 0.249808 L-Glutamine + 0.136423 UTP + 0.00338811 FAD + 0.145888 L-Methionine + 0.00338811 S-Adenosyl-L-methionine + 0.00338811 CoA + 0.204842 L-Serine + 0.203372 GTP + 0.228824 L-Aspartate + 0.487625 L-Alanine + 0.581552 Glycine + 0.325749 L-Lysine + 0.228824 L-Asparagine + 0.00729445 Sulfate + 0.280784 L-Arginine + 0.126318 CTP + 0.0539585 L-Tryptophan + 0.175865 L-Phenylalanine + 0.130899 L-Tyrosine + 0.240815 L-Threonine + 0.0869331 L-Cysteine + 0.00338811 Tetrahydrofolate + 0.00338811 10-Formyltetrahydrofolate + 0.00338811 5-Methyltetrahydrofolate + 0.427671 L-Leucine + 0.0246833 dATP + 0.0899308 L-Histidine + 0.401691 L-Valine + 0.0254861 dCTP + 0.0254861 dGTP + 0.00338811 Putrescine + 0.00338811 Spermidine + 0.0246833 TTP + 0.275788 L-Isoleucine + 0.013799 Bactoprenyl diphosphate + 0.00338811 Heme + 0.00729445 Mn2+ + 0.00729445 Zn2+ + 0.209839 L-Proline + 0.00729445 Co2+ + 0.00729445 fe3 + 0.00338811 ACP + 0.00729445 Ca2+ + 0.00729445 Cu2+ + 0.00729445 Fe2+ + 0.00729445 K+ + 0.00338811 Calomide + 0.00338811 Menaquinone 8 + 0.00338811 2-Demethylmenaquinone 8 + 0.0104044 phosphatidylethanolamine dioctadecanoyl + 0.0104044 Diisoheptadecanoylphosphatidylethanolamine + 0.0104044 Dianteisoheptadecanoylphosphatidylethanolamine + 0.00729445 Mg + 0.00729445 Cl- + 0.00338811 GSH + 0.00338811 Pyridoxal phosphate + 0.00338811 Siroheme + 0.0104044 Phosphatidylglycerol dioctadecanoyl + 0.0104044 Stearoylcardiolipin (B. subtilis) + 0.0104044 Diisoheptadecanoylphosphatidylglycerol + 0.0104044 Isoheptadecanoylcardiolipin (B. subtilis) + 0.0104044 Dianteisoheptadecanoylphosphatidylglycerol + 0.0104044 Anteisoheptadecanoylcardiolipin (B. subtilis) + 0.013799 core oligosaccharide lipid A + 0.013799 Peptidoglycan polymer (n subunits) => 0.731928 PPi + 39.9927 Phosphate + 40 H+ + 40 ADP + 0.00338811 Dimethylbenzimidazole + 0.00338811 Cobinamide + 0.00338811 apo-ACP + 0.013799 Peptidoglycan polymer (n-1 subunits) + Biomass